AGORA2 Acinetobacter baumannii NIPH 335: CoA synthesis
Organism: Acinetobacter baumannii NIPH 335
11 reactions and 8 genes.

- apoprotein + CoA => acyl carrier protein + H+ + adenosine 3,5-bismonophosphate(4-) in the cytosol. acyl-carrier protein synthase (EC 2.7.8.7), no gene assigned.
- 3-methyl-2-oxobutanoate + H2O + 5,10-Methylenetetrahydrofolate => 2-Dehydropantoate + 5,6,7,8-Tetrahydrofolate in the cytosol. 3-methyl-2-oxobutanoate hydroxymethyltransferase (EC 2.1.2.11), encoded by 1217633.3.3137.peg.
- 2-Dehydropantoate + H+ + NADPH <=> NADP+ + (R)-Pantoate in the cytosol. 2 dehydropantoate 2 reductase (EC 1.1.1.169), encoded by F920_RS20280.
- beta-alanine + ATP + (R)-Pantoate => AMP + H+ + (R)-Pantothenate + Diphosphate in the cytosol. pantothenate synthase (EC 6.3.2.1), encoded by 1217633.3.3136.peg.
- ATP + (R)-Pantothenate => D-4-Phosphopantothenate + ADP + H+ in the cytosol. Pantothenate Kinase (EC 2.7.1.33), encoded by 1217633.3.2993_9.peg.
- D-4-Phosphopantothenate + ATP + L-cysteine => N-((R)-4-Phosphopantothenoyl)-L-cysteine + AMP + H+ + Diphosphate in the cytosol. Phosphopantothenate-Cysteine Ligase (EC 6.3.2.-, 6.3.2.5), encoded by F920_RS07390.
- N-((R)-4-Phosphopantothenoyl)-L-cysteine + H+ => CO2 + Pantetheine 4-phosphate in the cytosol. Phosphopantothenoylcysteine Decarboxylase (EC 4.1.1.36), encoded by 1217633.3.560.peg.
- ATP + H+ + Pantetheine 4-phosphate => Dephospho-CoA + Diphosphate in the cytosol. Phosphopantetheine Adenylyltransferase (Ec 2.7.7.3), encoded by 1217633.3.2947_15.peg.
- ATP + Dephospho-CoA => ADP + CoA + H+ in the cytosol. Dephospho Coenzyme A Kinase (EC 2.7.1.24), encoded by 1217633.3.3389_12.peg.
- ATP + pantetheine <=> ADP + H+ + Pantetheine 4-phosphate in the cytosol. ATP:Pantothenate 4-Phosphotransferase (EC 2.7.1.33), encoded by 1217633.3.2993_9.peg.
- D-4-Phosphopantothenate + CTP + L-cysteine => N-((R)-4-Phosphopantothenoyl)-L-cysteine + CMP + H+ + Diphosphate in the cytosol. (R)-4-Phosphopantothenate:L-Cysteine Ligase Ec:6.3.2.5, encoded by 1217633.3.560.peg.

Genes: 1217633.3.3389_12.peg, F920_RS20280, 1217633.3.3137.peg, 1217633.3.3136.peg, 1217633.3.2993_9.peg, 1217633.3.560.peg, F920_RS07390, 1217633.3.2947_15.peg